One subsystem of 411467.62 (emmamglass/ProbioticsAndWomensHealth), a genome-scale metabolic model of Pseudoflavonifractor capillosus ATCC 29799: 20 reactions and 2 genes.
The model file names no subsystems; reactions are grouped by the subsystem or pathway that their identifiers have in BiGG, VMH, KEGG or MetaCyc, so a group may be only a fragment of its pathway.
The model names genes by KEGG entries, such as rbd:ALSL_1589. These are probably homologs, not this organism's own genes.

1. glutathione-S-transferase, EC 2.5.1.18
   2,3-Epoxyaflatoxin B1 + GSH ⇌ Aflatoxin B1exo-8,9-epoxide-GSH  (cytosol)
   Genes: rbd:ALSL_1589

2. 1,1-Dichloroethylene-Epoxide:Glutathione S-(Chloroepoxyethyl)Transferase [2-(S-Glutathionyl)Acetyl-Chloride-Forming], EC 2.5.1.18
   2,2-Dichlorooxirane + GSH ⇌ 2-(S-Glutathionyl)acetyl chloride + H+ + Cl-  (cytosol)
   Genes: rbd:ALSL_1589

3. Trichloroethene:Glutathione S-(1,2-Dichlorovinyl)Transferase, EC 2.5.1.18
   TCE + GSH ⇌ DCVG + H+ + Cl-  (cytosol)
   Genes: rbd:ALSL_1589

4. 2-(S-Glutathionyl)Acetyl-Chloride:Glutathione 2-(S-Glutathionyl)Acetyltransferase, EC 2.5.1.18
   GSH + 2-(S-Glutathionyl)acetyl chloride ⇌ 2-(S-Glutathionyl)acetyl glutathione + H+ + Cl-  (cytosol)
   Genes: rbd:ALSL_1589

5. Chloroacetyl-Chloride:Glutathione S-Chloroacetyltransferase, EC 2.5.1.18
   Chloroacetyl chloride + GSH ⇌ S-(2-Chloroacetyl)glutathione + H+ + Cl-  (cytosol)
   Genes: rbd:ALSL_1589

6. 1-Nitro-5-Hydroxy-6-Glutathionyl-5,6-Dihydronaphthalene Glutathione-Lyase (Epoxide-Forming), EC 2.5.1.18
   1-Nitronaphthalene-5,6-oxide + GSH ⇌ 1-Nitro-5-hydroxy-6-glutathionyl-5,6-dihydronaphthalene  (cytosol)
   Genes: rbd:ALSL_1589

7. 1-Nitro-7-Hydroxy-8-Glutathionyl-7,8-Dihydronaphthalene Glutathione-Lyase (Epoxide-Forming), EC 2.5.1.18
   1-Nitronaphthalene-7,8-oxide + GSH ⇌ 1-Nitro-7-hydroxy-8-glutathionyl-7,8-dihydronaphthalene  (cytosol)
   Genes: rbd:ALSL_1589

8. 2,3-Dihydro-2-S-Glutathionyl-3-Hydroxy Bromobenzene Glutathione-Lyase (Epoxide-Forming), EC 2.5.1.18
   Bromobenzene-2,3-oxide + GSH ⇌ 2,3-Dihydro-2-S-glutathionyl-3-hydroxy bromobenzene  (cytosol)
   Genes: rbd:ALSL_1589

9. 7,8-dihydro-7-hydroxy-8-S-glutathionyl-benzo[a]pyrene hydrolase, EC 2.5.1.18
   Benzo[a]pyrene-cis-7,8-dihydrodiol + GSH ⇌ 7,8-Dihydro-7-hydroxy-8-S-glutathionyl-benzo[a]pyrene + H2O  (cytosol)
   Genes: rbd:ALSL_1589

10. (1S)-Hydroxy-(2S)-Glutathionyl-1,2-Dihydronaphthalene Glutathione-Lyase (Epoxide-Forming), EC 2.5.1.18
   (1S,2R)-Naphthalene epoxide + GSH ⇌ (1S)-Hydroxy-(2S)-glutathionyl-1,2-dihydronaphthalene  (cytosol)
   Genes: rbd:ALSL_1589

11. S-(2,2-Dichloro-1-Hydroxy)Ethyl-Glutathione 2,2-Dichloroacetaldehyde-Lyase (Glutathione-Forming), EC 2.5.1.18
   2,2-Dichloroacetaldehyde + GSH ⇌ S-(2,2-Dichloro-1-hydroxy)ethyl glutathione  (cytosol)
   Genes: rbd:ALSL_1589

12. 4,5-Dihydro-4-Hydroxy-5-S-Glutathionyl-Benzo[A]Pyrene Glutathione-Lyase (Epoxide-Forming), EC 2.5.1.18
   Benzo[a]pyrene-4,5-oxide + GSH ⇌ 4,5-Dihydro-4-hydroxy-5-S-glutathionyl-benzo[a]pyrene  (cytosol)
   Genes: rbd:ALSL_1589

13. 2-Bromoacetaldehyde:Glutathione S-(Formylmethyl)Transferase, EC 2.5.1.18
   2-Bromoacetaldehyde + GSH ⇌ HBr + S-(Formylmethyl)glutathione + H+  (cytosol)
   Genes: rbd:ALSL_1589

14. 1,2-Dibromoethane:Glutathione Ethylenetransferase, EC 2.5.1.18
   1,2-Dibromoethane + GSH ⇌ Glutathione episulfonium ion + H+ + 2 HBr  (cytosol)
   Genes: rbd:ALSL_1589

15. (1R)-Glutathionyl-(2R)-Hydroxy-1,2-Dihydronaphthalene Glutathione-Lyase (Epoxide-Forming), EC 2.5.1.18
   GSH + (1S,2R)-Naphthalene epoxide ⇌ (1R)-Glutathionyl-(2R)-hydroxy-1,2-dihydronaphthalene  (cytosol)
   Genes: rbd:ALSL_1589

16. 3,4-Dihydro-3-Hydroxy-4-S-Glutathionyl Bromobenzene Glutathione-Lyase (Epoxide-Forming), EC 2.5.1.18
   Bromobenzene-3,4-oxide + GSH ⇌ 3,4-Dihydro-3-hydroxy-4-S-glutathionyl bromobenzene  (cytosol)
   Genes: rbd:ALSL_1589

17. 1-Nitro-5-Glutathionyl-6-Hydroxy-5,6-Dihydronaphthalene Glutathione-Lyase (Epoxide-Forming), EC 2.5.1.18
   GSH + 1-Nitronaphthalene-5,6-oxide ⇌ 1-Nitro-5-glutathionyl-6-hydroxy-5,6-dihydronaphthalene  (cytosol)
   Genes: rbd:ALSL_1589

18. (1R)-Hydroxy-(2R)-Glutathionyl-1,2-Dihydronaphthalene Glutathione-Lyase (Epoxide-Forming), EC 2.5.1.18
   (1R,2S)-Naphthalene epoxide + GSH ⇌ (1R)-Hydroxy-(2R)-glutathionyl-1,2-dihydronaphthalene  (cytosol)
   Genes: rbd:ALSL_1589

19. 1-Nitro-7-Glutathionyl-8-Hydroxy-7,8-Dihydronaphthalene Glutathione-Lyase (Epoxide-Forming), EC 2.5.1.18
   GSH + 1-Nitronaphthalene-7,8-oxide ⇌ 1-Nitro-7-glutathionyl-8-hydroxy-7,8-dihydronaphthalene  (cytosol)
   Genes: rbd:ALSL_1589

20. Trichloroethanol:NAD+ oxidoreductase, EC 1.1.1.1
   Chloral hydrate + NADH + H+ ⇌ Trichloroethanol + H2O + NAD  (cytosol)
   Genes: bfr:BF1290

Genes: rbd:ALSL_1589, bfr:BF1290

Subsystem: Metabolism of xenobiotics by cytochrome P450